AGORA2 Escherichia coli KTE181: Beta-alanine metabolism
Organism: Escherichia coli KTE181
8 reactions and 20 genes.

1. Aminobutyraldehyde Dehydrogenase, EC 1.2.1.-, 1.2.1.19, 1.2.1.3
   4-Aminobutanal + H2O + NAD+ => 4-Aminobutanoate + 2 H+ + NADH  (cytosol)
   Genes: (WP_000153502.1 or WP_000115926.1 or WP_001065562.1 or WP_001309845.1 or WP_001075682.1) or A139_RS19100 or (A139_RS08255 or WP_001289182.1 or WP_000799946.1) or A139_RS19225

2. 4-Aminobutyraldehyde:nad[c]+ oxidoreductase, EC 1.2.1.3
   4-Aminobutanal + H2O + NADP+ <=> 4-Aminobutanoate + 2 H+ + NADPH  (cytosol)
   Genes: WP_000115926.1 or WP_000153502.1 or WP_001309845.1 or WP_001075682.1 or WP_001065562.1

3. Aspartate 1-Decarboxylase, EC 4.1.1.11, 4.1.1.15
   L-aspartate + H+ => beta-alanine + CO2  (cytosol)
   Genes: 1181727.3.4766.peg

4. beta-Alanyl-N(pai)-methyl-L-histidine hydrolase
   Anserine + H2O <=> 3-Methylhistidine + beta-alanine  (cytosol)
   Genes: WP_000444561.1

5. N-(D-1-carboxyethyl)-beta-alanine:NAD+ oxidoreductase(beta-alanine-forming)
   beta-Alanopine + H2O + NAD+ <=> beta-alanine + H+ + NADH + Pyruvate  (cytosol)
   Genes: A139_RS0124955 or WP_000624375.1 or A139_RS0126785

6. N-Acetyl-beta-alanine amidohydrolase
   H2O + N-Acetyl-beta-alanine <=> Acetate + beta-alanine  (cytosol)
   Genes: WP_000271154.1 or WP_001309781.1 or A139_RS23710

7. beta-Alanyl-CoA cmmonia-lyase
   beta-Alanyl-CoA <=> H+ + Ammonium + acryloyl-CoA(4-)  (cytosol)
   Genes: A139_RS05400 or WP_001230087.1

8. Beta-Aminopropion Aldehyde:NAD+ Oxidoreductase
   beta-Aminopropion aldehyde + H2O + NAD+ => beta-alanine + 2 H+ + NADH  (cytosol)
   Genes: (WP_000115926.1 or WP_000153502.1 or WP_001309845.1 or WP_001075682.1 or WP_001065562.1) or A139_RS19225